BH (cumbof/muODE): L-aspartate degradation III (anaerobic)
Organism: an organism or community that the file does not name
4 reactions and 4 genes.

- NH3 + ATP + L-Glutamate → Phosphate + H+ + ADP + L-Glutamine in the cytosol. L-Glutamate:ammonia ligase (ADP-forming) (EC 6.3.1.2), encoded by CP136423_1_1856 or CP136423_1_1857 or CP136423_1_2548.
- L-Aspartate → NH3 + Fumarate in the cytosol. L-Aspartate ammonia-lyase (EC 3.5.1.38, 3.5.1.1), encoded by CP136423_1_1847.
- NH3 + ATP + Undecaprenyl-diphospho-N-acetylmuramoyl-(N-acetylglucosamine)-L-alanyl-D-glutamyl-L-lysyl-D-alanyl-D-alanine → Phosphate + H+ + ADP + Undecaprenyl-diphospho-N-acetylmuramoyl-(N-acetylglucosamine)-L-alanyl-D-glutaminyl-L-lysyl-D-alanyl-D-alanine in the cytosol. glutamine synthetase, putative (EC 6.3.1.2), encoded by CP136423_1_1856 or CP136423_1_1857 or CP136423_1_2548.
- NH3 + ATP + Undecaprenyl-diphospho-N-acetylmuramoyl--N-acetylglucosamine-L-ala-D-glu-meso-2-6-diaminopimeloyl-D-ala-D-ala → Phosphate + H+ + ADP + Undecaprenyl-diphospho-N-acetylmuramoyl-(N-acetylglucosamine)-L-alanyl-D-glutaminyl-meso-2,6-diaminopimeloyl-D-alanyl-D-alanine in the cytosol. glutamine synthetase, putative (EC 6.3.1.2), encoded by CP136423_1_1856 or CP136423_1_1857 or CP136423_1_2548.